Tyrosine metabolism in Enterobacter aerogenes KCTC 2190
Subsystem of AGORA2 Enterobacter aerogenes KCTC 2190, a genome-scale metabolic model of Enterobacter aerogenes KCTC 2190, version 2.01. It holds 16 reactions and 23 genes.

1. 3, 4-Dihydroxyphenylethyleneglycol:NAD+ Oxidoreductase (34DHOXPEGOX), EC 1.1.1.1
   3,4-Dihydroxymandelaldehyde + H+ + NADH ⇌ 3,4-Dihydroxyphenylethyleneglycol + NAD+  (cytosol)
   Genes: g.55.peg.345 or g.55.peg.3247 or g.55.peg.4844 or g.55.peg.3237 or g.55.peg.34 or g.55.peg.1299 or g.55.peg.2537
   Rhea 31150; KEGG R04880; MetaNetX MNXR94833

2. 3-Hydroxyphenylacetate,NADH:oxygen oxidoreductase (3-hydroxylating) (3HPHACOX), EC 1.14.13.3
   3-Hydroxyphenylacetate + H+ + NADH + O2 → (3,4-dihydroxyphenyl)acetate + H2O + NAD+  (cytosol)
   Genes: g.55.peg.1123
   MetaNetX MNXR15304

3. 3,4-dihydroxyphenylacetate 2,3-dioxygenase (DHPDO), EC 1.13.11.15
   (3,4-dihydroxyphenyl)acetate + O2 → 5-Carboxymethyl-2-hydroxymuconate semialdehyde + H+  (cytosol)
   Genes: g.55.peg.1159 or g.55.peg.1159
   MetaNetX MNXR56777

4. 4 carboxy 2 hydroxymuconate 6 semialdehyde dehydrogenase (4C2HM6SADH), EC 1.1.1.312
   5-Carboxymethyl-2-hydroxymuconate semialdehyde + H2O + NAD+ → 5-Carboxymethyl-2-hydroxymuconate + 2 H+ + NADH  (cytosol)
   Genes: g.55.peg.1651
   MetaNetX MNXR56603

5. 5 carboxymethyl 2 hydroxymuconate delta isomerase (5CM2HMUDI), EC 5.3.3.10
   5-Carboxymethyl-2-hydroxymuconate ⇌ 5-Carboxy-2-oxohept-3-enedioate  (cytosol)
   Genes: g.55.peg.1465
   MetaNetX MNXR81415

6. 5 carboxy 2 oxohept 3 enedioate decarboxylation (5C2O3EDDC), EC 4.1.1.68
   5-Carboxy-2-oxohept-3-enedioate + H+ → 2-Hydroxyhepta-2-4-dienedioate + CO2  (cytosol)
   Genes: g.55.peg.1592 or g.55.peg.1584
   MetaNetX MNXR85217

7. 2-hydroxyhepta-2,4-diene-1,7-dioate isomerase (HHDDI), EC 4.1.1.68
   2-Hydroxyhepta-2-4-dienedioate ⇌ 2-Oxohept-3-ene-1,7-dioate  (cytosol)
   Genes: g.55.peg.1584 or g.55.peg.1592
   MetaNetX MNXR85184

8. 2-oxo-hept-3-ene-1,7-dioate hydratase (OHEDH), EC 4.2.1.-
   2-Oxohept-3-ene-1,7-dioate + H2O → 2,4-Dihydroxyhept-2-enedioate  (cytosol)
   Genes: g.55.peg.1414
   MetaNetX MNXR83522

9. 4-hydroxyphenylacetate,nadh[c]:oxygen oxidoreductase (3-hydroxylating) (4HP34DHPD), EC 1.14.13.3
   4-hydroxyphenylacetate + H+ + NADH + O2 → (3,4-dihydroxyphenyl)acetate + H2O + NAD+  (cytosol)
   Genes: g.55.peg.1123
   MetaNetX MNXR72011

10. Arogenate dehydrogenase (NAD+) (L_AROND), EC 1.3.1.43
   L-Arogenate + NAD+ ⇌ CO2 + NADH + L-tyrosine  (cytosol)
   Genes: 1028307.3.204_10_23.peg
   MetaNetX MNXR7251

11. 2-iminoacetate synthase (2IMZS)
   S-Adenosyl-L-methionine + NADPH + L-tyrosine ⇌ 5-Deoxyadenosine + H+ + Iminoglycine + L-methionine + NADP+ + p-Cresol  (cytosol)
   Genes: 1028307.3.1623.peg

12. Tyrosine Transaminase (TYRTA), EC 2.6.1.1, 2.6.1.5, 2.6.1.57, 2.6.1.9
   2-Oxoglutarate + L-tyrosine ⇌ 3-(4-hydroxyphenyl)pyruvate + L-glutamate  (cytosol)
   Genes: 1028307.3.1690_16.peg or 1028307.3.3045_21.peg or 1028307.3.4633_20.peg
   KEGG R00734; MetaNetX MNXR105000

13. 4-Hydroxyphenylpyruvate:Oxygen Oxidoreductase (34HPPOR), EC 1.13.11.27
   3-(4-hydroxyphenyl)pyruvate + O2 → CO2 + homogentisate  (cytosol)
   Genes: (g.55.peg.2793 or g.55.peg.2781) or (g.55.peg.2793 or g.55.peg.2781)
   Rhea 16192; KEGG R02521; MetaNetX MNXR94843

14. prephenate dehydrogenase (PPND), EC 1.3.1.12
   NAD+ + Prephenate → 3-(4-hydroxyphenyl)pyruvate + CO2 + NADH  (cytosol)
   Genes: 1028307.3.204_10_23.peg
   MetaNetX MNXR4402

15. PrephenateNADP+ oxidoreductase(decarboxylating) (PPND2), EC 1.3.1.13
   NADP+ + Prephenate → 3-(4-hydroxyphenyl)pyruvate + CO2 + NADPH  (cytosol)
   Genes: g.55.peg.1110
   MetaNetX MNXR4403

16. Tyramine:Oxygen Oxidoreductase (Deaminating) (Flavin-Containing) (Cytosol) (TYROXDAc), EC 1.4.3.21, 1.4.3.4, 1.4.9.2, 1.4.99.4
   H2O + O2 + Tyramine → (4-hydroxyphenyl)acetaldehyde + Hydrogen peroxide + Ammonium  (cytosol)
   Genes: g.55.peg.3561
   KEGG R02382; MetaNetX MNXR104996

Genes: 1028307.3.1623.peg, g.55.peg.345, g.55.peg.3247, g.55.peg.4844, g.55.peg.3237, g.55.peg.34, g.55.peg.1299, g.55.peg.2537, g.55.peg.2793, g.55.peg.2781, g.55.peg.1123, g.55.peg.1651, g.55.peg.1592, g.55.peg.1584, g.55.peg.1465, g.55.peg.1159, 1028307.3.204_10_23.peg, g.55.peg.1414, g.55.peg.1110, g.55.peg.3561, 1028307.3.1690_16.peg, 1028307.3.3045_21.peg, 1028307.3.4633_20.peg